One subsystem of AGORA 1.03 Dorea longicatena DSM 13814, a genome-scale metabolic model of Dorea longicatena DSM 13814: 10 reactions and 9 genes.

1. 3,4-Dihydroxy-2-butanone-4-phosphate synthase, EC 4.1.99.12
   D-ribulose 5-phosphate(2-) => 3,4-dihydroxy-2-butanone 4-phosphate + Formate + proton  (cytosol)
   Genes: 411462.6.peg.1509

2. riboflavin synthase, EC 2.5.1.78, 2.5.1.9
   4-(1-D-Ribitylamino)-5-aminouracil + 3,4-dihydroxy-2-butanone 4-phosphate => 6,7-Dimethyl-8-(1-D-ribityl)lumazine + 2 Water + hydrogenphosphate  (cytosol)
   Genes: 411462.6.peg.1508

3. riboflavin synthase, EC 2.5.1.9
   2 6,7-Dimethyl-8-(1-D-ribityl)lumazine => 4-(1-D-Ribitylamino)-5-aminouracil + Riboflavin  (cytosol)
   Genes: 411462.6.peg.1510

4. Riboflavin Kinase, EC 2.7.1.26
   ATP + Riboflavin => ADP + FMN + proton  (cytosol)
   Genes: 411462.6.peg.1411

5. FMN Adenylyltransferase, EC 2.7.7.2
   ATP + FMN + proton => Flavin adenine dinucleotide oxidized + Diphosphate  (cytosol)
   Genes: 411462.6.peg.1411

6. GTP cyclohydrolase II
   GTP + 3 Water => 2,5-Diamino-6-hydroxy-4-(5-phosphoribosylamino)-pyrimidine + Formate + 2 proton + Diphosphate  (cytosol)
   Genes: 411462.6.peg.1509

7. diaminohydroxyphosphoribosylaminopyrimidine deaminase
   2,5-Diamino-6-hydroxy-4-(5-phosphoribosylamino)-pyrimidine + Water + proton => 5-Amino-6-(5-phosphoribosylamino)uracil + Ammonium  (cytosol)
   Genes: 411462.6.peg.1511

8. 5-amino-6-(5-phosphoribosylamino)uracil reductase, EC 1.1.1.193
   5-Amino-6-(5-phosphoribosylamino)uracil + proton + Nicotinamide adenine dinucleotide phosphate - reduced => 5-Amino-6-(5-phosphoribitylamino)uracil + Nicotinamide adenine dinucleotide phosphate  (cytosol)
   Genes: 411462.6.peg.1511

9. pyrimidine phosphatase, EC 3.1.3.-, 3.1.3.104
   5-Amino-6-(5-phosphoribitylamino)uracil + Water => 4-(1-D-Ribitylamino)-5-aminouracil + hydrogenphosphate  (cytosol)

10. GTP diphosphokinase, EC 2.7.6.5
   ATP + GTP => AMP + Guanosine 3-diphosphate 5-triphosphate + proton  (cytosol)
   Genes: 411462.6.peg.1023 or 411462.6.peg.1211 or 411462.6.peg.1880 or 411462.6.peg.958

Genes: 411462.6.peg.1511, 411462.6.peg.1509, 411462.6.peg.1411, 411462.6.peg.1023, 411462.6.peg.1211, 411462.6.peg.1880, 411462.6.peg.958, 411462.6.peg.1508, 411462.6.peg.1510

Subsystem: Vitamin B2 metabolism